AGORA2 Streptococcus agalactiae BSU450, a genome-scale metabolic model of Streptococcus agalactiae BSU450: subsystems with one or two reactions

Benzoate degradation
- 2-Hydroxymuconate <=> 4-Oxalocrotonate in the cytosol. 4-oxalocrotonate tautomerase (EC 5.3.2.6), encoded by SAG0094_RS119805.
- 2-Carboxy-2,5-dihydro-5-oxofuran-2-acetate + proton => 5-Oxo-4,5-dihydrofuran-2-acetate + Carbon dioxide in the cytosol. 4-carboxymuconolactone decarboxylase (EC 4.1.1.44), encoded by QOR44_RS02390 or SAG0094_RS112435.

Zeatin biosynthesis
- ATP + Dimethylallyl diphosphate + proton <=> Isopentenyladenosine-5-triphosphate + Diphosphate in the cytosol. 2-Isopentenyl-diphosphate:ATP delta2-isopentenyltransferase, encoded by SAG0094_RS119630 or folP.
- ADP + Dimethylallyl diphosphate + proton <=> Isopnetenyladenosine-5-diphosphate + Diphosphate in the cytosol. 2-Isopentenyl-diphosphate:ADP delta2-isopentenyltransferase, encoded by folP or SAG0094_RS119630.

Toluene degradation
- (Hydroxymethylphenyl)succinyl-CoA + Nicotinamide adenine dinucleotide <=> Benzoylsuccinyl-CoA + proton + Nicotinamide adenine dinucleotide - reduced in the cytosol. (3S)-3-Hydroxyacyl-CoA:NAD+ oxidoreductase, encoded by SAG0094_RS110795.
- 4-Methylmuconolactone <=> 3-Methylmuconolactone in the cytosol. 4-Carboxymethyl-4-methylbut-2-en-1,4-olide methylmutase, encoded by WP_001182531.1.

Carbon fixation pathways in prokaryotes
- 3-hydroxypropanoyl-CoA(4-) <=> Water + acryloyl-CoA(4-) in the cytosol. 3-Hydroxypropionyl-CoA hydro-lyase, encoded by WP_000667365.1.

Aminobenzoate degradation
- 4-nitrophenyl phosphate(2-) + Water => proton + hydrogenphosphate + 4-Hydroxynitrobenzene, p-Nitrophenol in the cytosol. 4-Nitrophenyl phosphate phosphohydrolase (EC 3.1.3.1, 3.1.3.2, 3.1.3.41), encoded by QOR44_RS06790.

N-glycan degradation
- CMP-N-acetyl-beta-neuraminate(2-) + alpha-N-acetylneuraminosyl-(2->3)-beta-D-galactosyl-(1->4)-beta-D-glucosylceramide(1-) <=> CMP + GD3 + proton in the cytosol. CMP-N-acetylneuraminate:alpha-N-acetylneuraminyl-2,3-beta-D-galactoside alpha-2,8-N-acetylneuraminyltransferase, encoded by SAG0094_RS116160.
- alpha-N-Acetylneuraminyl-2,3-beta-D-galactosyl-R + CMP-N-acetyl-beta-neuraminate(2-) <=> alpha-N-Acetylneuraminyl-2,8-alpha-N-acetylneuraminyl-2,3-beta-D- galactosyl-R + CMP + proton in the cytosol. CMP-N-acetylneuraminate:alpha-N-acetylneuraminyl-2,3-beta-D-galactoside alpha-2,8-N-acetylneuraminyltransferase, encoded by SAG0094_RS116160.

Ascorbate and aldarate metabolism
- L-ascorbate-6-phosphate + Water => 3-keto-L-gulonate-6-phosphate + proton in the cytosol. L-ascorbate 6-phosphate lactonase (EC 3.1.1.-), encoded by SAG0094_RS116310.
- D-Galactarate => 5-Dehydro-4-deoxy-D-glucarate + Water in the cytosol. galactarate dehydratase (EC 4.2.1.42), encoded by SAG0094_RS111770 or SAG0094_RS117250 or WP_000134281.1.

Biotin metabolism
- Holocarboxylase (biotin covalent bound to Lys residue of apoC) + ATP + Bicarbonate => ADP + Carboxybiotin-carboxyl-carrier protein + proton + hydrogenphosphate in the cytosol. biotin-carboxyl-carrier-protein:carbon-dioxide ligase (ADP-forming), encoded by (SAG0094_RS114240 and SAG0094_RS114250 and SAG0094_RS113665 and unknown gene) or WP_001084008.1.
- S-Adenosyl-L-methionine + Dethiobiotin + Sulfur => Biotin + 5-Deoxyadenosine + proton + L-methionine in the cytosol. Biotin synthase (EC 2.8.1.6), encoded by 1154825.3.1642.peg.

Atrazine degradation
- Biuret + Water <=> Allophanate + Ammonium in the cytosol. biuret amidohydrolase, encoded by def or WP_000594936.1 or SAG0094_RS111350 or SAG0094_RS116525.
- Biuret + Water + proton <=> Carbon dioxide + Ammonium + Urea in the cytosol. Biuret amidohydrolase, encoded by SAG0094_RS116525 or SAG0094_RS111350 or WP_000594936.1 or def.

C5-branched dibasic acid metabolism
- (3S)-Citryl-CoA <=> Acetyl-CoA + proton + Oxaloacetate in the cytosol. (3S)-citryl-CoA oxaloacetate-lyase (acetyl-CoA-forming), encoded by WP_000134312.1 or SAG0094_RS112955.
- 2-Oxobutanoate + Carbon dioxide <=> proton + Methyloxaloacetate in the cytosol. methyloxaloacetate carboxy-lyase (2-oxobutanoate-forming), encoded by SAG0094_RS111305 or WP_000348826.1.

Steroid metabolism
- 25(S)-trihydroxycoprostanoyl-CoA + Nicotinamide adenine dinucleotide <=> 3a,7a-Dihydroxy-5b-24-oxocholestanoyl-CoA + proton + Nicotinamide adenine dinucleotide - reduced in the cytosol. 3alpha,7alpha,24-trihydroxy-5beta-cholestanoyl-CoA oxidoreductase (NAD), encoded by SAG0094_RS110795.

tRNA Charging
- L-Glutamyl-tRNA(Glu) + proton + Nicotinamide adenine dinucleotide phosphate - reduced => L-Glutamate 1-semialdehyde + Nicotinamide adenine dinucleotide phosphate + tRNA (Glu) in the cytosol. glutamyl-tRNA reductase (EC 1.2.1.70), no gene assigned.
- ATP + L-glutamate + tRNA (Glu) => AMP + L-Glutamyl-tRNA(Glu) + Diphosphate in the cytosol. Glutamyl-tRNA synthetase (EC 6.1.1.17), encoded by SAG0094_RS115425.

Sphingolipid metabolism
- Water + sphingomyelin betaine => choline phosphate(1-) + N-acylsphingosine + proton in the cytosol. Sphingomyelin Phosphodiesterase (EC 3.1.4.12), encoded by WP_000033928.1 or SAG0094_RS116710.

Bile acid synthesis
- 3a,7a-Dihydroxy-5b-24-oxocholestanoyl-CoA + Coenzyme A => chenodeoxycholoyl coenzyme a + Propanoyl-CoA in the cytosol. Propanoyl Coenzyme A C-Acyltransferase cytosolic, encoded by WP_000136503.1.
- Nicotinamide adenine dinucleotide + 5beta-cholestane-3alpha,7alpha,26-triol <=> proton + Nicotinamide adenine dinucleotide - reduced + 3alpha,7alpha-dihydroxy-5beta-cholestan-26-al in the cytosol. Alcohol Dehydrogenase Bile Acid Biosynthesis, encoded by SAG0094_RS115135 or SAG0094_RS115130 or QOR44_RS07990.

Biosynthesis of siderophore group nonribosomal peptides
- Water + Isochorismate => 2,3-Dihydro-2,3-dihydroxybenzoate + Pyruvate in the cytosol. isochorismatase (EC 3.3.2.1), encoded by WP_000128173.1 or SAG0094_RS110730 or WP_000158740.1.

Lipopolysaccharide biosynthesis
- CTP + 3-Deoxy-D-manno-2-octulosonate => CMP-3-deoxy-D-manno-octulosonate + Diphosphate in the cytosol. 3-deoxy-manno-octulosonate cytidylyltransferase (EC 2.7.7.38), encoded by WP_000664683.1 or SAG0094_RS116575.
- dTDP-4-dehydro-6-deoxy-L-mannose(2-) + proton + Nicotinamide adenine dinucleotide phosphate - reduced <=> dTDP-L-rhamnose + Nicotinamide adenine dinucleotide phosphate in the cytosol. dTDP-4-dehydrorhamnose reductase, reversible (EC 1.1.1.133), encoded by SAG0094_RS111810 or SAG0094_RS111810.

Histone phosphorylation
- Protein serine <=> [Protein]-D-serine in the cytosol. [Protein]-L-serine epimerase, encoded by SAG0094_RS118820 or WP_000378349.1.
- ATP + Protein histidine => ADP + proton + Protein N-pros-phosphohistidine in the cytosol. ATP:protein-L-histidine N(pi)-phosphotransferase, encoded by WP_000047534.1 or SAG0094_RS114815.

Limonene and pinene degradation
- cis-2-Methyl-5-isopropylhexa-2,5-dienal + Water + Nicotinamide adenine dinucleotide <=> cis-2-Methyl-5-isopropylhexa-2,5-dienoic acid + 2 proton + Nicotinamide adenine dinucleotide - reduced in the cytosol. cis-2-Methyl-5-isopropylhexa-2,5-dienal dehydrogenase, encoded by SAG0094_RS119925 or WP_000542450.1.
- Water + Nicotinamide adenine dinucleotide + trans-2-Methyl-5-isopropylhexa-2,5-dienal <=> 2 proton + Nicotinamide adenine dinucleotide - reduced + trans-2-Methyl-5-isopropylhexa-2,5-dienoic acid in the cytosol. trans-2-Methyl-5-isopropylhexa-2,5-dienal dehydrogenase, encoded by WP_000542450.1 or SAG0094_RS119925.

Primary amine metabolism
- Water + N-Methyl-2-oxoglutaramate <=> 2-Oxoglutarate + methylammonium in the cytosol. N-Methyl-2-oxoglutaramate methylamidohydrolase, encoded by WP_000392202.1 or WP_000824615.1 or WP_000231326.1.

Citric acid cycle
- ITP(3-) + Oxaloacetate => Carbon dioxide + IDP(3-) + Phosphoenolpyruvate in the cytosol. ITP oxaloacetate carboxy lyase adding ITP phosphoenolpyruvate forming, irreversible, encoded by SAG0094_RS119870 or WP_000595814.1.

Unassigned
- proton + Oxaloacetate => Carbon dioxide + Pyruvate in the cytosol. Oxaloacetate Decarboxylase (EC 1.1.1.38, 1.1.1.40, 4.1.1.-, 4.1.1.3), encoded by SAG0094_RS111305 or WP_000348826.1.
- ATP + D-glycerate => 3-Phospho-D-glycerate + ADP + proton in the cytosol. ATP:(R)-Glycerate 3-Phosphotransferase Ec:2.7.1.31, encoded by SAG0094_RS120015 or WP_000869908.1 or SAG0094_RS113840 or SAG0094_RS0110365.

Cyanoamino acid metabolism
- (Z)-Phenylacetaldehyde oxime <=> Benzyl cyanide + Water in the cytosol. (Z)-phenylacetaldehyde-oxime hydro-lyase, encoded by WP_000625941.1 or WP_000369171.1 or SAG0094_RS110850.

Oxidative phosphorylation
- Water + Diphosphate => proton + 2 hydrogenphosphate in the cytosol. Inorganic Diphosphatase (EC 3.6.1.1), encoded by SAG0094_RS111675 or QOR44_RS06870.

Lipoate metabolism
- ATP + Lipoate <=> lipoyl-AMP(1-) + Diphosphate in the cytosol. RE1944 (EC 2.3.1.65), encoded by SAG0094_RS119905 or SAG0094_RS113415.

Selenoamino acid metabolism
- Water + Se-Adenosylselenohomocysteine => Adenosine + Selenohomocysteine in the cytosol. Se-Adenosylselenohomocysteine Hydrolase (EC 3.3.1.1), encoded by WP_000128173.1 or WP_000158740.1 or SAG0094_RS110730.
- ATP + proton + selenate => Adenylylselenate + Diphosphate in the cytosol. Selenate Adenylyltransferase (EC 2.7.7.4), encoded by neuA.

ROS detoxification
- 2 proton + 2 superoxide => Hydrogen peroxide + O2 in the cytosol. Superoxide Dismutase (EC 1.15.1.1), encoded by SAG0094_RS113865.
- Hydrogen peroxide + Reduced thioredoxin => 2 Water + Oxidized thioredoxin in the cytosol. hydrogen peroxide reductase (thioredoxin) (EC 1.11.1.7), encoded by SAG0094_RS110980.

Taurine and hypotaurine metabolism
- Water + Hypotaurine + Nicotinamide adenine dinucleotide <=> proton + Nicotinamide adenine dinucleotide - reduced + Taurine in the cytosol. Hypotaurine:NAD+ Oxidoreductase, encoded by WP_000043884.1.
- L-arginine + Taurine <=> Ornithine + Taurocyamine in the cytosol. L-arginine:taurine amidinotransferase, encoded by fsa or SAG0094_RS115840 or SAG0094_RS116355 or SAG0094_RS117410.

Others
- ATP + Dephospho-CoA + proton <=> Adenine + 2-(5-triphosphoribosyl)-3-dephospho-CoA in the cytosol. triphosphoribosyl-dephospho-CoA synthase, encoded by upp or SAG0094_RS111510 or QOR44_RS02145 or SAG0094_RS118750.
- Water + Peptide-L-methionine + Oxidized thioredoxin <=> Peptide-L-methionine (R)-S-oxide + Reduced thioredoxin in the cytosol. Peptide-methionine thioredoxin-disulfide S-oxidoreductase, encoded by SAG0094_RS113310.

CoA catabolism
- N-[(R)-pantothenoyl]-L-cysteinate + ATP <=> N-((R)-4-Phosphopantothenoyl)-L-cysteine + ADP + proton in the cytosol. ATP:Pantothenate 4-Phosphotransferase (EC 2.7.1.33), encoded by SAG0094_RS113220.